Cardiolipin Biosynthesis CL(8:0/10:0/18:0/i-19:0) (SMP0226349)

Organism: Homo sapiens
Category: Metabolite Pathway / Metabolic

Summary
Cardiolipin (CL) is an important component of the inner mitochondrial membrane where it constitutes about 20% of the total lipid composition. It is essential for the optimal function of numerous enzymes that are involved in mitochondrial energy metabolism (Wikipedia). Cardiolipin biosynthesis occurs mainly in the mitochondria, but there also exists an alternative synthesis route for CDP-diacylglycerol that takes place in the endoplasmic reticulum. This second route may supplement this pathway. All membrane-localized enzymes are coloured dark green in the image. First, dihydroxyacetone phosphate (or glycerone phosphate) from glycolysis is used by the cytosolic enzyme glycerol-3-phosphate dehydrogenase [NAD(+)] to synthesize sn-glycerol 3-phosphate. Second, the mitochondrial outer membrane enzyme glycerol-3-phosphate acyltransferase esterifies an acyl-group to the sn-1 position of sn-glycerol 3-phosphate to form 1-acyl-sn-glycerol 3-phosphate (lysophosphatidic acid or LPA). Third, the enzyme 1-acyl-sn-glycerol-3-phosphate acyltransferase converts LPA into phosphatidic acid (PA or 1,2-diacyl-sn-glycerol 3-phosphate) by esterifying an acyl-group to the sn-2 position of the glycerol backbone. PA is then transferred to the inner mitochondrial membrane to continue cardiolipin synthesis. Fourth, magnesium-dependent phosphatidate cytidylyltransferase catalyzes the conversion of PA into CDP-diacylglycerol. Fifth, CDP-diacylglycerol--glycerol-3-phosphate 3-phosphatidyltransferase synthesizes phosphatidylglycerophosphate (PGP). Sixth, phosphatidylglycerophosphatase and protein-tyrosine phosphatase dephosphorylates PGP to form phosphatidylglycerol (PG). Last, cardiolipin synthase catalyzes the synthesis of cardiolipin by transferring a phosphatidyl group from a second CDP-diacylglycerol to PG. It requires a divalent metal cation cofactor.

References
PMID 16678169, PMID 21173190, PMID 22409430, PMID 16460752, PMID 24549054, PMID 7772607, PMID 14702039, PMID 17974005